Sulfur metabolism in Plesiomonas shigelloides NCTC10360
Subsystem of EMBL GEMs Plesiomonas shigelloides NCTC10360, a genome-scale metabolic model of Plesiomonas shigelloides NCTC10360. It holds 4 reactions and 3 genes.
The model file names no subsystems; reactions are grouped by the subsystem or pathway that their identifiers have in BiGG, VMH, KEGG or MetaCyc, so a group may be only a fragment of its pathway.

1. FMNH2 dependent monooxygenase (FDMOtau)
   Reduced FMN + O2 + Taurine -> Aminoacetaldehyde + FMN + H+ + H2O + Sulfite  (cytosol)

2. Aminoacetaldehyde oxidation (ALDD31)
   Aminoacetaldehyde + H2O + NAD+ -> Glycine + 2 H+ + NADH  (cytosol)
   Genes: WP_064977253.1

3. Sulfite reductase (NADPH2) (SULRi), EC 1.8.1.2
   5 H+ + 3 NADPH + Sulfite -> 3 H2O + Hydrogen sulfide + 3 NADP+  (cytosol)
   Genes: WP_064978238.1 and WP_064978239.1

4. Thiosulfate Reductase (TSULR3e), EC 2.8.1.3
   2 Reduced glutathione + Thiosulfate <-> Oxidized glutathione + Hydrogen sulfide + Sulfite  (cytosol)

Genes: WP_064977253.1, WP_064978238.1, WP_064978239.1